Purine synthesis in Clostridium clostridioforme 2 1 49FAA
Subsystem of AGORA2 Clostridium clostridioforme 2 1 49FAA, a genome-scale metabolic model of Clostridium clostridioforme 2 1 49FAA, version 2.01. It holds 11 reactions and 12 genes.

1. adenylsuccinate lyase, EC 4.3.2.2
   N6-(1,2-Dicarboxyethyl)-AMP <=> AMP + Fumarate  (cytosol)
   Genes: (HMPREF9467_RS05230 or WP_002583671.1) or (WP_002583671.1 or HMPREF9467_RS05230)

2. adenylosuccinate lyase, EC 4.3.2.2
   (S)-2-[5-Amino-1-(5-phospho-D-ribosyl)imidazole-4-carboxamido]succinate <=> 5-Amino-1-(5-Phospho-D-ribosyl)imidazole-4-carboxamide + Fumarate  (cytosol)
   Genes: (HMPREF9467_RS05230 or WP_002583671.1) or (HMPREF9467_RS05230 or WP_002583671.1)

3. Phosphoribosylaminoimidazolecarboxamide Formyltransferase, EC 2.1.2.3
   10-Formyltetrahydrofolate + 5-Amino-1-(5-Phospho-D-ribosyl)imidazole-4-carboxamide <=> 5-Formamido-1-(5-phospho-D-ribosyl)imidazole-4-carboxamide + 5,6,7,8-Tetrahydrofolate  (cytosol)
   Genes: 742735.4.3898_12.peg

4. IMP Cyclohydrolase, EC 2.1.2.3, 3.5.4.10
   H2O + IMP <=> 5-Formamido-1-(5-phospho-D-ribosyl)imidazole-4-carboxamide  (cytosol)
   Genes: 742735.4.3899.peg

5. Glutamine Phosphoribosyldiphosphate Amidotransferase, EC 2.4.2.14
   L-glutamine + H2O + 5-Phospho-alpha-D-ribose 1-diphosphate => L-glutamate + Diphosphate + 5-Phospho-beta-D-ribosylamine  (cytosol)
   Genes: 742735.4.1034.peg or 742735.4.976.peg

6. phosphoribosylglycinamide synthetase, EC 6.3.4.13
   ATP + Glycine + 5-Phospho-beta-D-ribosylamine => ADP + N1-(5-Phospho-D-ribosyl)glycinamide + H+ + phosphate  (cytosol)
   Genes: 742735.4.328.peg

7. phosphoribosylglycinamide formyltransferase, irreversible, EC 2.1.2.2
   10-Formyltetrahydrofolate + N1-(5-Phospho-D-ribosyl)glycinamide => N2-Formyl-N1-(5-phospho-D-ribosyl)glycinamide + H+ + 5,6,7,8-Tetrahydrofolate  (cytosol)
   Genes: 742735.4.327_3.peg

8. Phosphoribosylformylglycinamidine Synthase, EC 6.3.5.3
   ATP + N2-Formyl-N1-(5-phospho-D-ribosyl)glycinamide + L-glutamine + H2O => ADP + 2-(Formamido)-N1-(5-phospho-D-ribosyl)acetamidine + L-glutamate + H+ + phosphate  (cytosol)
   Genes: 742735.4.950_5_6.peg or 742735.4.950_5_6.peg

9. phosphoribosylaminoimidazole synthase, EC 6.3.3.1
   ATP + 2-(Formamido)-N1-(5-phospho-D-ribosyl)acetamidine => ADP + 5-amino-1-(5-phospho-D-ribosyl)imidazole + 2 H+ + phosphate  (cytosol)
   Genes: 742735.4.326_8.peg

10. Phosphoribosylaminoimidazole carboxylase, EC 4.1.1.21
   5-amino-1-(5-phospho-D-ribosyl)imidazole + ATP + Bicarbonate => 5-amino-1-(5-phospho-D-ribosyl)imidazole-4-carboxylate + ADP + H+ + phosphate  (cytosol)
   Genes: 742735.4.325_9.peg

11. phosphoribosylaminoimidazolesuccinocarboxamide synthase, EC 6.3.2.6
   5-amino-1-(5-phospho-D-ribosyl)imidazole-4-carboxylate + L-aspartate + ATP => (S)-2-[5-Amino-1-(5-phospho-D-ribosyl)imidazole-4-carboxamido]succinate + ADP + H+ + phosphate  (cytosol)
   Genes: 742735.4.1033_10.peg

Genes: HMPREF9467_RS05230, WP_002583671.1, 742735.4.3898_12.peg, 742735.4.325_9.peg, 742735.4.327_3.peg, 742735.4.1034.peg, 742735.4.976.peg, 742735.4.3899.peg, 742735.4.328.peg, 742735.4.326_8.peg, 742735.4.1033_10.peg, 742735.4.950_5_6.peg